Biosynthesis of unsaturated fatty acids in Bacillus cereus (strain B4264)
Subsystem of Path2Models BMID000000141991, a genome-scale metabolic model of Bacillus cereus (strain B4264). It holds 8 reactions and 16 genes.
The model assigns no subsystems; reactions are grouped by the KEGG pathway of their KEGG reaction, so a group may be only a fragment of its pathway. Arrows are two-way because the pipeline did not curate directions.

1. R07765, EC 1.3.1.93
   H(+) + NADH(2-) + (2E)-Octadecenoyl-[acp] <-> Octadecanoyl-[acyl-carrier protein] + NAD(+)  (intracellular)
   Genes: BCB4264_A1272
   KEGG R07765

2. R07764, EC 4.2.1.134
   H2O + (2E)-Octadecenoyl-[acp] <-> 3-Hydroxyoctadecanoyl-[acp]  (intracellular)
   Genes: BCB4264_A2917 or BCB4264_A5399
   KEGG R07764

3. R07763, EC 1.1.1.100
   H(+) + 3-Oxostearoyl-[acp] + NADPH <-> 3-Hydroxyoctadecanoyl-[acp] + NADP(+)  (intracellular)
   Genes: BCB4264_A0196 or BCB4264_A1097 or BCB4264_A1964 or BCB4264_A3339 or BCB4264_A3663 or BCB4264_A3884 or BCB4264_A3950 or BCB4264_A4732
   KEGG R07763

4. R07759, EC 1.1.1.-, 1.1.1.211, 1.1.1.330
   H(+) + 3-oxooctadecanoyl-CoA(4-) + NADPH <-> 3-hydroxyoctadecanoyl-CoA(4-) + NADP(+)  (intracellular)
   Genes: BCB4264_A0196 or BCB4264_A1097 or BCB4264_A1964 or BCB4264_A3339 or BCB4264_A3663 or BCB4264_A3884 or BCB4264_A3950 or BCB4264_A4732
   KEGG R07759

5. R07760, EC 4.2.1.-, 4.2.1.134, 4.2.1.17, 4.2.1.74
   H2O + trans-2-octadecenoyl-CoA(4-) <-> 3-hydroxyoctadecanoyl-CoA(4-)  (intracellular)
   KEGG R07760

6. R07762, EC 2.3.1.179, 2.3.1.199, 2.3.1.41
   CO(2) + 3-Oxostearoyl-[acp] + holo-[acyl-carrier protein] <-> carboxyacetyl-[acyl-carrier protein] + palmitoyl-[acyl-carrier protein]  (intracellular)
   Genes: BCB4264_A1229
   KEGG R07762

7. Palmitoyl-CoA hydrolase, EC 3.1.2.2, 3.1.2.22
   H2O + palmitoyl-CoA <-> H(+) + palmitate + CoA  (intracellular)
   Genes: BCB4264_A1123 or BCB4264_A4634
   KEGG R01274

8. steroyl-CoA,hydrogen-donor:oxygen oxidoreductase, EC 1.14.19.1
   2 H(+) + 2 ferrocytochrome b5 + stearoyl-CoA(4-) + dioxygen <-> 2 ferricytochrome b5 + 2 H2O + oleoyl-CoA(4-)  (intracellular)
   Genes: MetaCyc_GI1K_413_MONOMER or MetaCyc_GI1K_2975_MONOMER
   KEGG R02222